iCN718 strain model 509170.6: Valine, leucine and isoleucine degradation
Organism: Acinetobacter baumannii strain 509170.6
13 reactions and 17 genes.

1. Branched-chain-amino-acid transaminase (BCTA)
   (S)-3-Methyl-2-oxopentanoate + L-Glutamate ⇌ 2-Oxoglutarate + L-Isoleucine  (cytosol)
   Genes: ABAYE0577

2. ACCDH
   Butanoyl-CoA + FAD ⇌ 3-Methylbut-2-enoyl-CoA + FADH2  (cytosol)
   Genes: ABAYE0476 or ABAYE2013

3. HVE
   3-Hydroxyisovaleryl-CoA ⇌ 3-Methylbut-2-enoyl-CoA + H2O  (cytosol)

4. MCTC_1
   3-Methylbut-2-enoyl-CoA + ATP C10H12N5O13P3 + Bicarbonate → 3-Methylglutaconyl-CoA + ADP C10H12N5O10P2 + Phosphate  (cytosol)
   Genes: ABAYE3079

5. HACDH
   H+ + (S)-Methylmalonate semialdehyde + NADH ⇌ S-3-hydroxyisobutyrate + NAD+  (cytosol)
   Genes: ABAYE1411 or ABAYE2460 or ABAYE3470

6. HIBUTD
   S-3-hydroxyisobutyrate + NAD+ → H+ + Malonate semialdehyde + NADH  (cytosol)
   Genes: ABAYE3767

7. MADH
   (S)-Methylmalonate semialdehyde + NAD+ → CO2 + Methylmalonate + NADH  (cytosol)
   Genes: ABAYE1028 or ABAYE1460

8. R02661 (FADE233)
   FAD + Isobutyryl-CoA ⇌ 2-Methylprop-2-enoyl-CoA + FADH2  (cytosol)
   Genes: ABAYE0476 or ABAYE2013

9. 3-hydroxyacyl-CoA dehydratase (3-hydroxyisobutyryl-CoA) (mitochondria) (ECOAH12), EC 4.2.1.17
   2-Methylprop-2-enoyl-CoA + H2O → (S)-3-Hydroxyisobutyryl-CoA  (cytosol)
   Genes: ABAYE0482 or ABAYE0915 or ABAYE2065 or ABAYE3186 or ABAYE3763 or ABAYE3764

10. 2-oxoisovalerate dehydrogenase (acylating; 3-methyl-2-oxopentanoate) (ACOADH1), EC 1.3.99.3
   2-Methylbutanoyl-CoA + FAD ⇌ Trans-2-Methylbut-2-enoyl-CoA + FADH2  (cytosol)
   Genes: ABAYE0476 or ABAYE2013

11. 2 Methylprop 2 enoyl CoA  2 Methylbut 2 enoyl CoA (ECOAH9ir), EC 4.2.1.17
   Trans-2-Methylbut-2-enoyl-CoA + H2O → (S)-3-Hydroxy-2-methylbutyryl-CoA  (cytosol)
   Genes: ABAYE0482 or ABAYE0915 or ABAYE2065 or ABAYE3186 or ABAYE3763 or ABAYE3764

12. 3 hydroxyacyl CoA dehydrogenase  2 Methylacetoacetyl CoA (HACD9), EC 1.1.1.178, 1.1.1.35
   (S)-3-Hydroxy-2-methylbutyryl-CoA + NAD+ ⇌ 2-Methyl-3-acetoacetyl-CoA + H+ + NADH  (cytosol)
   Genes: ABAYE1411 or ABAYE2460 or ABAYE3470

13. 2-Methylacetyl-CoA thiolase (MACCOAT), EC 2.3.1.16, 2.3.1.9
   2-Methyl-3-acetoacetyl-CoA + CoA → Acetyl-CoA + Propanoyl-CoA  (cytosol)
   Genes: ABAYE3471

Genes: ABAYE0482, ABAYE0915, ABAYE2065, ABAYE3186, ABAYE3763, ABAYE3764, ABAYE1411, ABAYE2460, ABAYE3470, ABAYE0577, ABAYE3767, ABAYE0476, ABAYE2013, ABAYE1028, ABAYE1460, ABAYE3471, ABAYE3079